778_or_mb1_mdr_rdr_dp_mb2_lib_bz_fix (JorgeAEP/JorgeEspejel_MasterThesis): Alternate Carbon and Nitrogen source, Ectoine Metabolism
Organism: an organism or community that the file does not name
4 reactions and 4 genes.
The model file names no subsystems; reactions are grouped by the subsystem or pathway that their identifiers have in BiGG, VMH, KEGG or MetaCyc, so a group may be only a fragment of its pathway.

1. Ectoine hydrolase (ECTOH)
   L Ectoine + H2O -> N alpha AcetylL 2 4 diaminobutyrate  (cytosol)
   Genes: CMBLPF_05155

2. N acetyl diamonbutyric acid acylase (AAC24DABA)
   N alpha AcetylL 2 4 diaminobutyrate + H2O -> L-2,4-Diaminobutanoate + Acetate + H+  (cytosol)
   Genes: CMBLPF_05156

3. DABA aminotransferase (DABAAT2)
   L-2,4-Diaminobutanoate + 2-Oxoglutarate + H+ <-> L-Aspartate 4-semialdehyde + L-Glutamate  (cytosol)
   Genes: CMBLPF_05144

4. L aspartate semialdehyde dehydrogenase  NADP (ASPSALy)
   L-Aspartate 4-semialdehyde + H2O + NADP+ -> L-Aspartate + 2 H+ + NADPH  (cytosol)
   Genes: CMBLPF_05145

Genes: CMBLPF_05156, CMBLPF_05145, CMBLPF_05144, CMBLPF_05155